2702.98 (emmamglass/bacterialvaginosis_interactions): Valine, leucine and isoleucine biosynthesis
Organism: Gardnerella vaginalis
3 reactions and 3 genes.
The model file names no subsystems; reactions are grouped by the subsystem or pathway that their identifiers have in BiGG, VMH, KEGG or MetaCyc, so a group may be only a fragment of its pathway.
The model names genes by KEGG entries, such as gvh:HMPREF9231_0108. These are probably homologs, not this organism's own genes.

1. Valine--Pyruvate Aminotransferase, EC 2.6.1.66
   L-Valine + Pyruvate <=> 3-Methyl-2-oxobutanoate + L-Alanine  (cytosol)
   Genes: gvh:HMPREF9231_0108 or gvg:HMPREF0421_20798

2. Acetolactate Synthase, EC 2.2.1.6
   Pyruvate + H+ + 2-Oxobutyrate <=> CO2 + 2-Aceto-2-hydroxybutanoate  (cytosol)
   Genes: gvg:HMPREF0421_20896

3. (S)-2-acetolactate pyruvate-lyase (carboxylating), EC 2.2.1.6, 4.1.3.18
   2 Pyruvate + H+ => CO2 + (2S)-2-hydroxy-2-methyl-3-oxobutanoate  (cytosol)
   Genes: gvg:HMPREF0421_20896

Genes: gvh:HMPREF9231_0108, gvg:HMPREF0421_20798, gvg:HMPREF0421_20896